Peptidoglycan biosynthesis in Ligilactobacillus acidipiscis
Subsystem of Lactobacillus acidipiscis strain DSM 15353 (Tjmoutinho/Lactobacillus), a genome-scale metabolic model of Ligilactobacillus acidipiscis. It holds 7 reactions and 5 genes.
The model file names no subsystems; reactions are grouped by the subsystem or pathway that their identifiers have in BiGG, VMH, KEGG or MetaCyc, so a group may be only a fragment of its pathway.

1. UDP-N-acetylmuramoyl-L-alanyl-D-glutamate:L-lysine gamma-ligase (ADP-forming) (rxn02009_c), EC 6.3.2.7
   ATP + L-Lysine + UDP-N-acetylmuramoyl-L-alanyl-D-glutamate <-> ADP + Phosphate + H+ + UDP-N-acetylmuramoyl-L-alanyl-D-glutamyl-L-lysine  (cytosol)
   Genes: 89059_._3_._peg_._900

2. Undecaprenyl-diphosphate phosphohydrolase (rxn03901_c), EC 3.6.1.27
   H2O + Bactoprenyl diphosphate -> Phosphate + 2 H+ + Undecaprenylphosphate  (cytosol)
   Genes: 89059_._3_._peg_._1884

3. UDPMurAc(oyl-L-Ala-D-gamma-Glu-L-Lys-D-Ala-D-Ala):undecaprenyl-phosphate phospho-N-acetylmuramoyl-pentapeptide-transferase (rxn03903_c), EC 2.7.8.13
   Undecaprenylphosphate + UDPMurAc(oyl-L-Ala-D-gamma-Glu-L-Lys-D-Ala-D-Ala) <-> UMP + MurAc(oyl-L-Ala-D-gamma-Glu-L-Lys-D-Ala-D-Ala)-diphospho- undecaprenol  (cytosol)
   Genes: 89059_._3_._peg_._694

4. UDP-N-acetylmuramoyl-L-alanyl-gamma-D-glutamyl-meso-2,6-diaminopimeloyl-D-alanyl-D-alanine:undecaprenyl-phosphate phospho-N-acetylmuramoyl-pentapeptide-transferase (rxn03904_c), EC 2.7.8.13
   Undecaprenylphosphate + UDP-N-acetylmuramoyl-L-alanyl-D-glutamyl-6-carboxy-L-lysyl-D-alanyl- D-alanine <-> UMP + Undecaprenyl-diphospho-N-acetylmuramoyl-L-alanyl-D-glutamyl-meso-2-6-diaminopimeloyl-D-alanyl-D-alanine  (cytosol)
   Genes: 89059_._3_._peg_._694

5. UDP-N-acetyl-D-glucosamine:undecaprenyl-diphospho-N-acetylmuramoyl-L-alanyl-gamma-D-glutamyl-meso-2,6-diaminopimeloyl-D-alanyl-D-alanine 4-beta-N-acetylglucosaminlytransferase (rxn03408_c), EC 2.4.1.227
   UDP-N-acetylglucosamine + Undecaprenyl-diphospho-N-acetylmuramoyl-L-alanyl-D-glutamyl-meso-2-6-diaminopimeloyl-D-alanyl-D-alanine <-> UDP + Undecaprenyl-diphospho-N-acetylmuramoyl--N-acetylglucosamine-L-ala-D-glu-meso-2-6-diaminopimeloyl-D-ala-D-ala  (cytosol)
   Genes: 89059_._3_._peg_._692

6. UDP-N-acetyl-D-glucosamine:N-acetyl-alpha-D-muramyl(oyl-L-Ala-gamma-D-Glu-L-Lys-D-Ala-D-Ala)-diphosphoundecaprenol 4-beta-N-acetylglucosaminlytransferase (rxn03933_c), EC 2.4.1.227
   UDP-N-acetylglucosamine + MurAc(oyl-L-Ala-D-gamma-Glu-L-Lys-D-Ala-D-Ala)-diphospho- undecaprenol <-> UDP + Undecaprenyl-diphospho-N-acetylmuramoyl-(N-acetylglucosamine)-L-alanyl-gamma-D-glutamyl-L-lysyl-D-alanyl-D-alanine  (cytosol)
   Genes: 89059_._3_._peg_._692

7. Undecaprenyl-diphospho-N-acetylmuramoyl-(N-acetylglucosamine)-L-alanyl-gamma-D-glutamyl-L-lysyl-D-alanyl-D-alanine:ammonia ligase (ADP-forming) (rxn03407_c), EC 6.3.5.-
   ATP + NH3 + Undecaprenyl-diphospho-N-acetylmuramoyl-(N-acetylglucosamine)-L-alanyl-gamma-D-glutamyl-L-lysyl-D-alanyl-D-alanine -> ADP + Phosphate + H+ + Undecaprenyl-diphospho-N-acetylmuramoyl-(N-acetylglucosamine)-L-alanyl-D-isoglutaminyl-L-lysyl-D-alanyl-D-alanine  (cytosol)
   Genes: 89059_._3_._peg_._908